One subsystem of AGORA2 Escherichia coli KTE180, a genome-scale metabolic model of Escherichia coli KTE180, version 2.01: 6 reactions and 8 genes.

- L-Carnitinyl-CoA <=> crotonobetainyl-CoA + Water in the cytosol. Carnityl-CoA dehydratse (EC 4.2.1.149), encoded by WP_000004399.1 or WKY_RS23990.
- 2,3-Dihydroxybenzoate + ATP + proton => (2,3-Dihydroxybenzoyl)adenylate + Diphosphate in the cytosol. 2,3-dihydroxybenzoate adenylate synthase (EC 2.7.7.58), encoded by WKY_RS20850.
- L-Arginyl-Protein + Water + proton <=> Ammonium + Protein L-citrulline in the cytosol. Protein arginine iminohydrolase, encoded by WKY_RS21435.
- Nicotinamide adenine dinucleotide phosphate + Protein dithiol <=> proton + Nicotinamide adenine dinucleotide phosphate - reduced + Protein disulfide in the cytosol. NADPH protein-disulfide oxidoreductase, encoded by WKY_RS02260.
- ATP + Dephospho-CoA + proton <=> Adenine + 2-(5-triphosphoribosyl)-3-dephospho-CoA in the cytosol. triphosphoribosyl-dephospho-CoA synthase, encoded by WP_001295473.1 or WKY_RS11075.
- Water + Peptide-L-methionine + Oxidized thioredoxin <=> Peptide-L-methionine (R)-S-oxide + Reduced thioredoxin in the cytosol. Peptide-methionine thioredoxin-disulfide S-oxidoreductase, encoded by WKY_RS14805.

Genes: WP_000004399.1, WKY_RS23990, WKY_RS20850, WKY_RS21435, WKY_RS02260, WP_001295473.1, WKY_RS11075, WKY_RS14805

Subsystem: Others